One subsystem of AGORA2 Escherichia coli B093, a genome-scale metabolic model of Escherichia coli B093, version 2.01: 205 reactions and 80 genes (part 1 of 2).

reaction | equation | compartment | EC | gene rule | PMID
2-Acyl-1-(1-alkenyl)-sn-glycero-3-phosphate hydrolase | 2-Acyl-1-(1-Alkenyl)-Sn-Glycero-3-Phosphate + H2O <=> 1-Alkenyl-2-acylglycerol + 2 H+ + phosphate | cytosol | - | WP_001361495.1 | -
CDPcholine:1-alkenyl-2-acylglycerol cholinephosphotransferase | 1-Alkenyl-2-acylglycerol + CDPcholine <=> Choline plasmalogen + CMP + H+ | cytosol | - | WP_001333061.1 | -
Acetyl-CoA:1-alkyl-sn-glycero-3-phosphate 2-O-acetyltransferase | 1-alkyl-sn-glycerol 3-phosphate(1-) + Acetyl-CoA + H+ <=> 2-Acetyl-1-alkyl-sn-glycero-3-phosphate + CoA | cytosol | - | ESNG_RS15805 or WP_000989419.1 | -
14-methyl-hexa-decanoyl-ACP[acyl-carrier-protein] transferase | 14-methyl-hexa-decanoyl-ACP + CoA <=> acyl carrier protein + fa12coa,Anteiso-C17:0 CoA Anteisoheptadecanoyl-CoA | cytosol | 2.3.1.180 | ESNG_RS17240 or WP_000191356.1 | -
2-methylbutanoyl-CoA[acyl-carrier-protein] transferase | 2-methylbutanoyl-CoA(4-) + acyl carrier protein <=> 2-methylbutanoyl-ACP,2-methylbutyryl-ACP + CoA | cytosol | 2.3.1.180 | WP_000191356.1 or ESNG_RS17240 | -
12-methyl-tetra-decanoyl-ACP[acyl-carrier-protein] transferase | 12-methyl-tetra-decanoyl-ACP + CoA <=> acyl carrier protein + fa4coa,Anteiso-C15:0 CoA Anteisopentadecanoyl-CoA | cytosol | 2.3.1.180 | ESNG_RS17240 or WP_000191356.1 | -
2-methylpropionyl-CoA[acyl-carrier-protein] transferase | acyl carrier protein + isobutyryl-CoA(4-) <=> 2-methylpropionyl-ACP,isobutyryl-ACP + CoA | cytosol | 2.3.1.180 | ESNG_RS17240 or WP_000191356.1 | -
14-methyl-pentadecanoyl-ACP[acyl-carrier-protein] transferase | 14-methyl-pentadecanoyl-ACP + CoA <=> acyl carrier protein + fa6coa,Iso-C16:0 CoA Isohexadecanoyl-CoA | cytosol | 2.3.1.180 | WP_000191356.1 or ESNG_RS17240 | -
15-methyl-hexa-decanoyl-ACP[acyl-carrier-protein] transferase | 15-methyl-hexa-decanoyl-ACP + CoA <=> acyl carrier protein + fa11coa, Iso-C17:0 CoA Isoheptadecanoyl-CoA | cytosol | 2.3.1.180 | ESNG_RS17240 or WP_000191356.1 | -
13-methyl-tetra-decanoyl-ACP[acyl-carrier-protein] transferase | 13-methyl-tetra-decanoyl-ACP + CoA <=> acyl carrier protein + fa3coa,Iso-C15:0 CoA Isopentadecanoyl-CoA | cytosol | 2.3.1.180 | WP_000191356.1 or ESNG_RS17240 | -
12-methyl-tridecanoyl-ACP[acyl-carrier-protein] transferase | 12-methyl-tridecanoyl-ACP + CoA <=> acyl carrier protein + fa1coa,Iso-C14:0 CoA Isotetradecanoyl-CoA | cytosol | 2.3.1.180 | ESNG_RS17240 or WP_000191356.1 | -
3-methylbutanoyl-CoA[acyl-carrier-protein] transferase | acyl carrier protein + Isovaleryl-CoA <=> 3-methylbutanoyl-ACP,isovaleryl-ACP + CoA | cytosol | 2.3.1.180 | ESNG_RS17240 or WP_000191356.1 | -
hexadecanoyl-ACP[acyl-carrier-protein] transferase | CoA + Palmitoyl-ACP (n-C16:0ACP) <=> acyl carrier protein + Palmitoyl-CoA (n-C16:0CoA) | cytosol | 2.3.1.180 | ESNG_RS17240 or WP_000191356.1 | -
stearyl-ACP[acyl-carrier-protein] transferase | CoA + Octadecanoyl-ACP (n-C18:0ACP) <=> acyl carrier protein + Stearoyl-CoA (n-C18:0CoA) | cytosol | 2.3.1.180 | ESNG_RS17240 or WP_000191356.1 | -
tetradecanoyl-ACP[acyl-carrier-protein] transferase | CoA + Myristoyl-ACP (n-C14:0ACP) <=> acyl carrier protein + Tetradecanoyl-CoA (n-C14:0CoA) | cytosol | 2.3.1.180 | ESNG_RS17240 or WP_000191356.1 | -
myristoyl-1-acylglycerol-3-phosphate O-acyltransferase | 1-tetradecanoyl-sn-glycerol 3-phosphate + Tetradecanoyl-CoA (n-C14:0CoA) => CoA + 1,2-ditetradecanoyl-sn-glycerol 3-phosphate | cytosol | 2.3.1.51 | WP_000965712.1 or ESNG_RS22615 | -
CDP-diacylglycerol synthetase (n-C14:0) | CTP + H+ + 1,2-ditetradecanoyl-sn-glycerol 3-phosphate => CDP-1,2-ditetradecanoylglycerol + Diphosphate | cytosol | 2.7.7.41 | ESNG_RS04120 or ESNG_RS09115 or WP_000922440.1 | -
CDP-Diacylglycerol pyrophostatase (n-C14:0) | CDP-1,2-ditetradecanoylglycerol + H2O => CMP + 2 H+ + 1,2-ditetradecanoyl-sn-glycerol 3-phosphate | cytosol | 3.6.1.26 | WP_000708998.1 or ESNG_RS07590 | -
Phosphatidylglycerol synthase (n-C14:0) | CDP-1,2-ditetradecanoylglycerol + Glycerol 3-phosphate => CMP + H+ + Phosphatidylglycerophosphate (ditetradecanoyl, n-C14:0) | cytosol | 2.7.8.5 | ESNG_RS14020 or WP_001160187.1 or ESNG_RS04125 | -
phosphatidylglycerol phosphate phosphatase (n-C14:0) | H2O + Phosphatidylglycerophosphate (ditetradecanoyl, n-C14:0) => Phosphatidylglycerol (ditetradecanoyl, n-C14:0) + phosphate | cytosol | 3.1.3.27 | (ESNG_RS07750 or WP_000154044.1) or (ESNG_RS08345 or WP_001256556.1) | -
myristoyl-cardiolipin synthase | 2 Phosphatidylglycerol (ditetradecanoyl, n-C14:0) <=> cardiolipin (tetratetradecanoyl, n-C14:0) + Glycerol | cytosol | 2.7.8.- | ESNG_RS08505 or ESNG_RS20505 | -
palmitoyl-cardiolipin synthase | 2 Phosphatidylglycerol (dihexadecanoyl, n-C16:0) <=> cardiolipin (tetrahexadecanoyl, n-C16:0) + Glycerol | cytosol | 2.7.8.- | ESNG_RS08505 or ESNG_RS20505 | -
stearoyl-cardiolipin synthase | 2 Phosphatidylglycerol (dioctadecanoyl, n-C18:0) <=> cardiolipin (tetraoctadecanoyl, n-C18:0) + Glycerol | cytosol | 2.7.8.- | ESNG_RS08505 or ESNG_RS20505 | -
anteisopentadecanoyl-cardiolipin synthase | 2 Phosphatidylglycerol (12-methyl-tetradecanoyl, anteiso-C15) <=> cardiolipin (12-methyl-tetradecanoyl, anteiso-C15) + Glycerol | cytosol | 2.7.8.- | ESNG_RS08505 or ESNG_RS20505 | -
anteisoheptadecanoyl-cardiolipin synthase | 2 Phosphatidylglycerol (14-methyl-hexadecanoyl, anteiso-C17) <=> cardiolipin (14-methyl-hexadecanoyl, anteiso-C17) + Glycerol | cytosol | 2.7.8.- | ESNG_RS08505 or ESNG_RS20505 | -
isotetradecanoyl-cardiolipin synthase | 2 Phosphatidylglycerol (12-methyltridecanoyl, iso-C14) <=> cardiolipin (12-methyl-tridecanoyl, iso-C14) + Glycerol | cytosol | 2.7.8.- | ESNG_RS08505 or ESNG_RS20505 | -
isopentadecanoyl-cardiolipin synthase | 2 Phosphatidylglycerol (13-methyltetradecanoyl, iso-C15) <=> cardiolipin (13-methyl-tetradecanoyl, iso-C15) + Glycerol | cytosol | 2.7.8.- | ESNG_RS08505 or ESNG_RS20505 | -
isohexadecanoyl-cardiolipin synthase | 2 Phosphatidylglycerol (14-methylpentadecanoyl, iso-C16) <=> cardiolipin (14-methyl-pentadecanoyl, iso-C16) + Glycerol | cytosol | 2.7.8.- | ESNG_RS20505 or ESNG_RS08505 | -
isoheptadecanoyl-cardiolipin synthase | 2 Phosphatidylglycerol (15-methyl-hexadecanoyl, iso-C17) <=> cardiolipin (15-methyl-hexadecanoyl, iso-C17) + Glycerol | cytosol | 2.7.8.- | ESNG_RS08505 or ESNG_RS20505 | -
Glycerol dehydrogenase | Glycerol + NAD+ => glycerone + H+ + NADH | cytosol | 1.1.1.6 | (ESNG_RS02885 or ESNG_RS21465 or WP_000374017.1) or (WP_000374017.1 or ESNG_RS21465 or ESNG_RS02885) | -
Glycerol Kinase | ATP + Glycerol => ADP + Glycerol 3-phosphate + H+ | cytosol | 2.7.1.30 | ESNG_RS07630 or WP_000136788.1 | -
glycerol-3-phosphate acyltransferase (C12:0) | Dodecanoyl-ACP (n-C12:0ACP) + Glycerol 3-phosphate => 1-acyl-sn-glycerol 3-phosphate(2-) + acyl carrier protein | cytosol | 2.3.1.15 | (ESNG_RS14980 or WP_001272796.1) or (ESNG_RS17230 and ESNG_RS22825) | -
1-tetradecanoyl-sn-glycerol 3-phosphate O-acyltransferase (n-C12:0) | 1-acyl-sn-glycerol 3-phosphate(2-) + Dodecanoyl-ACP (n-C12:0ACP) => acyl carrier protein + 1,2-didodecanoyl-sn-glycerol 3-phosphate | cytosol | 2.3.1.51 | ESNG_RS22615 or WP_000965712.1 | -
CDP-diacylglycerol synthetase (n-C12:0) | CTP + H+ + 1,2-didodecanoyl-sn-glycerol 3-phosphate => CDP-1,2-didodecanoylglycerol + Diphosphate | cytosol | 2.7.7.41 | WP_000922440.1 or ESNG_RS09115 or ESNG_RS04120 | -
CDP-Diacylglycerol pyrophostatase (n-C12:0) | CDP-1,2-didodecanoylglycerol + H2O => CMP + 2 H+ + 1,2-didodecanoyl-sn-glycerol 3-phosphate | cytosol | 3.6.1.26 | ESNG_RS07590 or WP_000708998.1 | -
Phosphatidylglycerol synthase (n-C12:0) | CDP-1,2-didodecanoylglycerol + Glycerol 3-phosphate => CMP + H+ + Phosphatidylglycerophosphate (didodecanoyl, n-C12:0) | cytosol | 2.7.8.5 | ESNG_RS04125 or ESNG_RS14020 or WP_001160187.1 | -
phosphatidylglycerol phosphate phosphatase (n-C14:0) | H2O + Phosphatidylglycerophosphate (didodecanoyl, n-C12:0) => Phosphatidylglycerol (didodecanoyl, n-C12:0) + phosphate | cytosol | 3.1.3.27 | (WP_000154044.1 or ESNG_RS07750) or (ESNG_RS08345 or WP_001256556.1) | -
Phosphatidylserine syntase (n-C12:0) | CDP-1,2-didodecanoylglycerol + L-serine => CMP + H+ + phosphatidylserine (didodecanoyl, n-C12:0) | cytosol | 2.7.8.8 | ESNG_RS10375 | -
Phosphatidylserine decarboxylase (n-C12:0) | H+ + phosphatidylserine (didodecanoyl, n-C12:0) => CO2 + phosphatidylethanolamine (didodecanoyl, n-C12:0) | cytosol | 4.1.1.65 | ESNG_RS14375 | -
Lysophospholipase L1 (2-acylglycerophosphotidate, n-C12:0) | 1-acyl-sn-glycerol 3-phosphate(2-) + H2O => laurate + Glycerol 3-phosphate + H+ | cytosol | 3.1.1.5 | WP_000487672.1 or ESNG_RS05670 | -
glycerol-3-phosphate acyltransferase (C14:0) | Glycerol 3-phosphate + Myristoyl-ACP (n-C14:0ACP) => 1-tetradecanoyl-sn-glycerol 3-phosphate + acyl carrier protein | cytosol | 2.3.1.15 | (ESNG_RS14980 or WP_001272796.1) or (ESNG_RS17230 and ESNG_RS22825) | -
1-tetradecanoyl-sn-glycerol 3-phosphate O-acyltransferase (n-C14:0) | 1-tetradecanoyl-sn-glycerol 3-phosphate + Myristoyl-ACP (n-C14:0ACP) => acyl carrier protein + 1,2-ditetradecanoyl-sn-glycerol 3-phosphate | cytosol | 2.3.1.51 | WP_000965712.1 or ESNG_RS22615 | -
Lysophospholipase L1 (2-acylglycerophosphotidate, n-C14:0) | 1-tetradecanoyl-sn-glycerol 3-phosphate + H2O => Glycerol 3-phosphate + H+ + tetradecanoate (n-C14:0) | cytosol | 3.1.1.5 | WP_000487672.1 or ESNG_RS05670 | -
glycerol-3-phosphate acyltransferase (C14:1) | Glycerol 3-phosphate + cis-tetradec-7-enoyl-[acyl-carrier protein] (n-C14:1) => 1-tetradec-7-enoyl-sn-glycerol 3-phosphate + acyl carrier protein | cytosol | 2.3.1.15 | (ESNG_RS14980 or WP_001272796.1) or (ESNG_RS17230 and ESNG_RS22825) | -
1-tetradec-7-enoyl-sn-glycerol 3-phosphate O-acyltransferase (n-C14:1) | 1-tetradec-7-enoyl-sn-glycerol 3-phosphate + cis-tetradec-7-enoyl-[acyl-carrier protein] (n-C14:1) => acyl carrier protein + 1,2-ditetradec-7-enoyl-sn-glycerol 3-phosphate | cytosol | 2.3.1.51 | WP_000965712.1 or ESNG_RS22615 | -
CDP-diacylglycerol synthetase (n-C14:1) | CTP + H+ + 1,2-ditetradec-7-enoyl-sn-glycerol 3-phosphate => CDP-1,2-ditetradec-7-enoylglycerol + Diphosphate | cytosol | 2.7.7.41 | WP_000922440.1 or ESNG_RS09115 or ESNG_RS04120 | -
CDP-Diacylglycerol pyrophostatase (n-C14:1) | CDP-1,2-ditetradec-7-enoylglycerol + H2O => CMP + 2 H+ + 1,2-ditetradec-7-enoyl-sn-glycerol 3-phosphate | cytosol | 3.6.1.26 | WP_000708998.1 or ESNG_RS07590 | -
Phosphatidylglycerol synthase (n-C14:1) | CDP-1,2-ditetradec-7-enoylglycerol + Glycerol 3-phosphate => CMP + H+ + Phosphatidylglycerophosphate (ditetradec-7-enoyl, n-C14:1) | cytosol | 2.7.8.5 | WP_001160187.1 or ESNG_RS14020 or ESNG_RS04125 | -
phosphatidylglycerol phosphate phosphatase (n-C14:1) | H2O + Phosphatidylglycerophosphate (ditetradec-7-enoyl, n-C14:1) => Phosphatidylglycerol (ditetradec-7-enoyl, n-C14:1) + phosphate | cytosol | 3.1.3.27 | (ESNG_RS07750 or WP_000154044.1) or (ESNG_RS08345 or WP_001256556.1) | -
Phosphatidylserine syntase (n-C14:1) | CDP-1,2-ditetradec-7-enoylglycerol + L-serine => CMP + H+ + phosphatidylserine (ditetradec-7-enoyl, n-C14:1) | cytosol | 2.7.8.8 | ESNG_RS10375 | -
Phosphatidylserine decarboxylase (n-C14:1) | H+ + phosphatidylserine (ditetradec-7-enoyl, n-C14:1) => CO2 + phosphatidylethanolamine (ditetradec-7-enoyl, n-C14:1) | cytosol | 4.1.1.65 | ESNG_RS14375 | -
Lysophospholipase L1 (2-acylglycerophosphotidate, n-C14:1) | 1-tetradec-7-enoyl-sn-glycerol 3-phosphate + H2O => Glycerol 3-phosphate + H+ + tetradecenoate (n-C14:1) | cytosol | 3.1.1.5 | WP_000487672.1 or ESNG_RS05670 | -
glycerol-3-phosphate acyltransferase (C16:0) | Glycerol 3-phosphate + Palmitoyl-ACP (n-C16:0ACP) => 1-hexadecanoyl-sn-glycerol 3-phosphate + acyl carrier protein | cytosol | 2.3.1.15 | (ESNG_RS14980 or WP_001272796.1) or (ESNG_RS17230 and ESNG_RS22825) | -
palmitoyl-1-acylglycerol-3-phosphate O-acyltransferase | 1-hexadecanoyl-sn-glycerol 3-phosphate + Palmitoyl-CoA (n-C16:0CoA) => CoA + 1,2-dihexadecanoyl-sn-glycerol 3-phosphate | cytosol | 2.3.1.51 | WP_000965712.1 or ESNG_RS22615 | -
CDP-diacylglycerol synthetase (n-C16:0) | CTP + H+ + 1,2-dihexadecanoyl-sn-glycerol 3-phosphate => CDP-1,2-dihexadecanoylglycerol + Diphosphate | cytosol | 2.7.7.41 | ESNG_RS04120 or ESNG_RS09115 or WP_000922440.1 | -
CDP-Diacylglycerol pyrophostatase (n-C16:0) | CDP-1,2-dihexadecanoylglycerol + H2O => CMP + 2 H+ + 1,2-dihexadecanoyl-sn-glycerol 3-phosphate | cytosol | 3.6.1.26 | ESNG_RS07590 or WP_000708998.1 | -
Phosphatidylglycerol synthase (n-C16:0) | CDP-1,2-dihexadecanoylglycerol + Glycerol 3-phosphate => CMP + H+ + Phosphatidylglycerophosphate (dihexadecanoyl, n-C16:0) | cytosol | 2.7.8.5 | WP_001160187.1 or ESNG_RS14020 or ESNG_RS04125 | -
phosphatidylglycerol phosphate phosphatase (n-C16:0) | H2O + Phosphatidylglycerophosphate (dihexadecanoyl, n-C16:0) => Phosphatidylglycerol (dihexadecanoyl, n-C16:0) + phosphate | cytosol | 3.1.3.27 | (WP_000154044.1 or ESNG_RS07750) or (ESNG_RS08345 or WP_001256556.1) | -
Phosphatidylserine syntase (n-C16:0) | CDP-1,2-dihexadecanoylglycerol + L-serine => CMP + H+ + phosphatidylserine (dihexadecanoyl, n-C16:0) | cytosol | 2.7.8.8 | ESNG_RS10375 | -
Phosphatidylserine decarboxylase (n-C16:0) | H+ + phosphatidylserine (dihexadecanoyl, n-C16:0) => CO2 + phosphatidylethanolamine (dihexadecanoyl, n-C16:0) | cytosol | 4.1.1.65 | ESNG_RS14375 | -
1-hexadecanoyl-sn-glycerol 3-phosphate O-acyltransferase (n-C16:0) | 1-hexadecanoyl-sn-glycerol 3-phosphate + Palmitoyl-ACP (n-C16:0ACP) => acyl carrier protein + 1,2-dihexadecanoyl-sn-glycerol 3-phosphate | cytosol | 2.3.1.51 | ESNG_RS22615 or WP_000965712.1 | -
Lysophospholipase L1 (2-acylglycerophosphotidate, n-C16:0) | 1-hexadecanoyl-sn-glycerol 3-phosphate + H2O => Glycerol 3-phosphate + H+ + Hexadecanoate (n-C16:0) | cytosol | 3.1.1.5 | ESNG_RS05670 or WP_000487672.1 | -
glycerol-3-phosphate acyltransferase (C16:1) | Glycerol 3-phosphate + cis-hexadec-9-enoyl-[acyl-carrier protein] (n-C16:1) => 1-hexadec-9-enoyl-sn-glycerol 3-phosphate + acyl carrier protein | cytosol | 2.3.1.15 | (WP_001272796.1 or ESNG_RS14980) or (ESNG_RS22825 and ESNG_RS17230) | -
1-hexadec-7-enoyl-sn-glycerol 3-phosphate O-acyltransferase (n-C16:1) | 1-hexadec-9-enoyl-sn-glycerol 3-phosphate + cis-hexadec-9-enoyl-[acyl-carrier protein] (n-C16:1) => acyl carrier protein + 1,2-dihexadec-9-enoyl-sn-glycerol 3-phosphate | cytosol | 2.3.1.51 | ESNG_RS22615 or WP_000965712.1 | -
CDP-diacylglycerol synthetase (n-C16:1) | CTP + H+ + 1,2-dihexadec-9-enoyl-sn-glycerol 3-phosphate => CDP-1,2-dihexadec-9-enoylglycerol + Diphosphate | cytosol | 2.7.7.41 | ESNG_RS04120 or ESNG_RS09115 or WP_000922440.1 | -
CDP-Diacylglycerol pyrophostatase (n-C16:1) | CDP-1,2-dihexadec-9-enoylglycerol + H2O => CMP + 2 H+ + 1,2-dihexadec-9-enoyl-sn-glycerol 3-phosphate | cytosol | 3.6.1.26 | WP_000708998.1 or ESNG_RS07590 | -
Phosphatidylglycerol synthase (n-C16:1) | CDP-1,2-dihexadec-9-enoylglycerol + Glycerol 3-phosphate => CMP + H+ + Phosphatidylglycerophosphate (dihexadec-9-enoyl, n-C16:1) | cytosol | 2.7.8.5 | ESNG_RS14020 or WP_001160187.1 or ESNG_RS04125 | -
phosphatidylglycerol phosphate phosphatase (n-C16:1) | H2O + Phosphatidylglycerophosphate (dihexadec-9-enoyl, n-C16:1) => Phosphatidylglycerol (dihexadec-9-enoyl, n-C16:1) + phosphate | cytosol | 3.1.3.27 | (WP_000154044.1 or ESNG_RS07750) or (ESNG_RS08345 or WP_001256556.1) | -
Phosphatidylserine syntase (n-C16:1) | CDP-1,2-dihexadec-9-enoylglycerol + L-serine => CMP + H+ + phosphatidylserine (dihexadec-9-enoyl, n-C16:1) | cytosol | 2.7.8.8 | ESNG_RS10375 | -
Phosphatidylserine decarboxylase (n-C16:1) | H+ + phosphatidylserine (dihexadec-9-enoyl, n-C16:1) => CO2 + phosphatidylethanolamine (dihexadec-9enoyl, n-C16:1) | cytosol | 4.1.1.65 | ESNG_RS14375 | -
Lysophospholipase L1 (2-acylglycerophosphotidate, n-C16:1) | 1-hexadec-9-enoyl-sn-glycerol 3-phosphate + H2O => Glycerol 3-phosphate + H+ + Hexadecenoate (n-C16:1) | cytosol | 3.1.1.5 | WP_000487672.1 or ESNG_RS05670 | -
glycerol-3-phosphate acyltransferase (C18:0) | Glycerol 3-phosphate + Octadecanoyl-ACP (n-C18:0ACP) => 1-octadecanoyl-sn-glycerol 3-phosphate + acyl carrier protein | cytosol | 2.3.1.15 | (ESNG_RS14980 or WP_001272796.1) or (ESNG_RS17230 and ESNG_RS22825) | -
stearoyl-1-acylglycerol-3-phosphate O-acyltransferase | 1-octadecanoyl-sn-glycerol 3-phosphate + Stearoyl-CoA (n-C18:0CoA) => CoA + 1,2-dioctadecanoyl-sn-glycerol 3-phosphate | cytosol | 2.3.1.51 | WP_000965712.1 or ESNG_RS22615 | -
CDP-diacylglycerol synthetase (n-C18:0) | CTP + H+ + 1,2-dioctadecanoyl-sn-glycerol 3-phosphate => CDP-1,2-dioctadecanoylglycerol + Diphosphate | cytosol | 2.7.7.41 | ESNG_RS04120 or WP_000922440.1 or ESNG_RS09115 | -
CDP-Diacylglycerol pyrophostatase (n-C18:0) | CDP-1,2-dioctadecanoylglycerol + H2O => CMP + 2 H+ + 1,2-dioctadecanoyl-sn-glycerol 3-phosphate | cytosol | 3.6.1.26 | WP_000708998.1 or ESNG_RS07590 | -
Phosphatidylglycerol synthase (n-C18:0) | CDP-1,2-dioctadecanoylglycerol + Glycerol 3-phosphate => CMP + H+ + Phosphatidylglycerophosphate (dioctadecanoyl, n-C18:0) | cytosol | 2.7.8.5 | ESNG_RS04125 or ESNG_RS14020 or WP_001160187.1 | -
phosphatidylglycerol phosphate phosphatase (n-C18:0) | H2O + Phosphatidylglycerophosphate (dioctadecanoyl, n-C18:0) => Phosphatidylglycerol (dioctadecanoyl, n-C18:0) + phosphate | cytosol | 3.1.3.27 | (WP_000154044.1 or ESNG_RS07750) or (ESNG_RS08345 or WP_001256556.1) | -
Phosphatidylserine syntase (n-C18:0) | CDP-1,2-dioctadecanoylglycerol + L-serine => CMP + H+ + phosphatidylserine (dioctadecanoyl, n-C18:0) | cytosol | 2.7.8.8 | ESNG_RS10375 | -
Phosphatidylserine decarboxylase (n-C18:0) | H+ + phosphatidylserine (dioctadecanoyl, n-C18:0) => CO2 + phosphatidylethanolamine (dioctadecanoyl, n-C18:0) | cytosol | 4.1.1.65 | ESNG_RS14375 | -
1-octadecanoyl-sn-glycerol 3-phosphate O-acyltransferase (n-C18:0) | 1-octadecanoyl-sn-glycerol 3-phosphate + Octadecanoyl-ACP (n-C18:0ACP) => acyl carrier protein + 1,2-dioctadecanoyl-sn-glycerol 3-phosphate | cytosol | 2.3.1.51 | ESNG_RS22615 or WP_000965712.1 | -
Lysophospholipase L1 (2-acylglycerophosphotidate, n-C18:0) | 1-octadecanoyl-sn-glycerol 3-phosphate + H2O => Glycerol 3-phosphate + H+ + octadecanoate (n-C18:0) | cytosol | 3.1.1.5 | ESNG_RS05670 or WP_000487672.1 | -
glycerol-3-phosphate acyltransferase (C18:1) | Glycerol 3-phosphate + cis-octadec-11-enoyl-[acyl-carrier protein] (n-C18:1) => 1-octadec-11-enoyl-sn-glycerol 3-phosphate + acyl carrier protein | cytosol | 2.3.1.15 | (ESNG_RS14980 or WP_001272796.1) or (ESNG_RS17230 and ESNG_RS22825) | -
1-octadec-7-enoyl-sn-glycerol 3-phosphate O-acyltransferase (n-C18:1) | 1-octadec-11-enoyl-sn-glycerol 3-phosphate + cis-octadec-11-enoyl-[acyl-carrier protein] (n-C18:1) => acyl carrier protein + 1,2-dioctadec-11-enoyl-sn-glycerol 3-phosphate | cytosol | 2.3.1.51 | WP_000965712.1 or ESNG_RS22615 | -
CDP-diacylglycerol synthetase (n-C18:1) | CTP + H+ + 1,2-dioctadec-11-enoyl-sn-glycerol 3-phosphate => CDP-1,2-dioctadec-11-enoylglycerol + Diphosphate | cytosol | 2.7.7.41 | ESNG_RS04120 or ESNG_RS09115 or WP_000922440.1 | -
CDP-Diacylglycerol pyrophostatase (n-C18:1) | CDP-1,2-dioctadec-11-enoylglycerol + H2O => CMP + 2 H+ + 1,2-dioctadec-11-enoyl-sn-glycerol 3-phosphate | cytosol | 3.6.1.26 | WP_000708998.1 or ESNG_RS07590 | -
Phosphatidylglycerol synthase (n-C18:1) | CDP-1,2-dioctadec-11-enoylglycerol + Glycerol 3-phosphate => CMP + H+ + Phosphatidylglycerophosphate (dioctadec-11-enoyl, n-C18:1) | cytosol | 2.7.8.5 | ESNG_RS04125 or WP_001160187.1 or ESNG_RS14020 | -
phosphatidylglycerol phosphate phosphatase (n-C18:1) | H2O + Phosphatidylglycerophosphate (dioctadec-11-enoyl, n-C18:1) => Phosphatidylglycerol (dioctadec-11-enoyl, n-C18:1) + phosphate | cytosol | 3.1.3.27 | (WP_000154044.1 or ESNG_RS07750) or (WP_001256556.1 or ESNG_RS08345) | -
Phosphatidylserine syntase (n-C18:1) | CDP-1,2-dioctadec-11-enoylglycerol + L-serine => CMP + H+ + phosphatidylserine (dioctadec-11-enoyl, n-C18:1) | cytosol | 2.7.8.8 | ESNG_RS10375 | -
Phosphatidylserine decarboxylase (n-C18:1) | H+ + phosphatidylserine (dioctadec-11-enoyl, n-C18:1) => CO2 + phosphatidylethanolamine (dioctadec-11-enoyl, n-C18:1) | cytosol | 4.1.1.65 | ESNG_RS14375 | -
Lysophospholipase L1 (2-acylglycerophosphotidate, n-C18:1) | 1-octadec-11-enoyl-sn-glycerol 3-phosphate + H2O => Glycerol 3-phosphate + H+ + octadecenoate (n-C18:1) | cytosol | 3.1.1.5 | ESNG_RS05670 or WP_000487672.1 | -
anteisopentadecanoyl-glycerol-3-phosphate O-acyltransferase | fa4coa,Anteiso-C15:0 CoA Anteisopentadecanoyl-CoA + Glycerol 3-phosphate + H+ => 1-anteisopentadecanoyl-sn-glycerol 3-phosphate (12-methyl-tetradecanoyl, anteiso-C15) + CoA | cytosol | 2.3.1.15 | (WP_001272796.1 or ESNG_RS14980) or (ESNG_RS17230 and ESNG_RS22825) | -
anteisopentadecanoyl-1-acylglycerol-3-phosphate O-acyltransferase | 1-anteisopentadecanoyl-sn-glycerol 3-phosphate (12-methyl-tetradecanoyl, anteiso-C15) + fa4coa,Anteiso-C15:0 CoA Anteisopentadecanoyl-CoA => CoA + H+ + 1,2-dianteisopentadecanoyl-sn-glycerol 3-phosphate (12-methyl-tetradecanoyl, anteiso-C15) | cytosol | 2.3.1.51 | WP_000965712.1 or ESNG_RS22615 | -
anteisopentadecanoyl-phosphatidate cytidylyltransferase | CTP + H+ + 1,2-dianteisopentadecanoyl-sn-glycerol 3-phosphate (12-methyl-tetradecanoyl, anteiso-C15) => CDP-1,2-dianteisopentadecanoylglycerol (12-methyl-tetradecanoyl, anteiso-C15) + Diphosphate | cytosol | 2.7.7.41 | ESNG_RS04120 or WP_000922440.1 or ESNG_RS09115 | -
anteisopentadecanoyl-CDPdiacylglycerolsn-glycerol-3-phosphate 3-phosphatidyltransferase | CDP-1,2-dianteisopentadecanoylglycerol (12-methyl-tetradecanoyl, anteiso-C15) + Glycerol 3-phosphate => CMP + H+ + Phosphatidylglycerophosphate (12-methyl-tetradecanoyl, anteiso-C15) | cytosol | 2.7.8.5 | ESNG_RS04125 or ESNG_RS14020 or WP_001160187.1 | -
anteisopentadecanoyl-Phosphatidylglycerophosphate phosphohydrolase | H2O + Phosphatidylglycerophosphate (12-methyl-tetradecanoyl, anteiso-C15) => Phosphatidylglycerol (12-methyl-tetradecanoyl, anteiso-C15) + phosphate | cytosol | 3.1.3.27 | (ESNG_RS07750 or WP_000154044.1) or (WP_001256556.1 or ESNG_RS08345) | -
anteisopentadecanoyl-CDPdiacylglycerol-serine O-phosphatidyltransferase | CDP-1,2-dianteisopentadecanoylglycerol (12-methyl-tetradecanoyl, anteiso-C15) + L-serine => CMP + H+ + Phosphatidylserine (12-methyl-tetradecanoyl, anteiso-C15) | cytosol | 2.7.8.8 | ESNG_RS10375 | -
anteisopentadecanoyl-phosphatidylserine decarboxylase | H+ + Phosphatidylserine (12-methyl-tetradecanoyl, anteiso-C15) => CO2 + Phosphatidylethanolamine (12-methyl-tetradecanoyl, anteiso-C15) | cytosol | 4.1.1.65 | ESNG_RS14375 | -
anteisoheptadecanoyl-glycerol-3-phosphate O-acyltransferase | fa12coa,Anteiso-C17:0 CoA Anteisoheptadecanoyl-CoA + Glycerol 3-phosphate => 1-anteisoheptadecanoyl-sn-glycerol 3-phosphate (14-methyl-hexadecanoyl, anteiso-C17) + CoA | cytosol | 2.3.1.15 | (ESNG_RS14980 or WP_001272796.1) or (ESNG_RS22825 and ESNG_RS17230) | -
anteisoheptadecanoyl-1-acylglycerol-3-phosphate O-acyltransferase | 1-anteisoheptadecanoyl-sn-glycerol 3-phosphate (14-methyl-hexadecanoyl, anteiso-C17) + fa12coa,Anteiso-C17:0 CoA Anteisoheptadecanoyl-CoA => CoA + 1,2-dianteisoheptadecanoyl-sn-glycerol 3-phosphate (14-methyl-hexadecanoyl, anteiso-C17) | cytosol | 2.3.1.51 | WP_000965712.1 or ESNG_RS22615 | -
anteisoheptadecanoyl-phosphatidate cytidylyltransferase | CTP + H+ + 1,2-dianteisoheptadecanoyl-sn-glycerol 3-phosphate (14-methyl-hexadecanoyl, anteiso-C17) => CDP-1,2-dianteisoheptadecanoylglycerol (14-methyl-hexadecanoyl, anteiso-C17) + Diphosphate | cytosol | 2.7.7.41 | WP_000922440.1 or ESNG_RS09115 or ESNG_RS04120 | -
anteisoheptadecanoyl-CDPdiacylglycerolsn-glycerol-3-phosphate 3-phosphatidyltransferase | CDP-1,2-dianteisoheptadecanoylglycerol (14-methyl-hexadecanoyl, anteiso-C17) + Glycerol 3-phosphate => CMP + H+ + Phosphatidylglycerophosphate (14-methyl-hexadecanoyl, anteiso-C17) | cytosol | 2.7.8.5 | ESNG_RS04125 or ESNG_RS14020 or WP_001160187.1 | -
anteisoheptadecanoyl-Phosphatidylglycerophosphate phosphohydrolase | H2O + Phosphatidylglycerophosphate (14-methyl-hexadecanoyl, anteiso-C17) => Phosphatidylglycerol (14-methyl-hexadecanoyl, anteiso-C17) + phosphate | cytosol | 3.1.3.27 | (ESNG_RS07750 or WP_000154044.1) or (ESNG_RS08345 or WP_001256556.1) | -
anteisoheptadecanoyl-CDPdiacylglycerol-serine O-phosphatidyltransferase | CDP-1,2-dianteisoheptadecanoylglycerol (14-methyl-hexadecanoyl, anteiso-C17) + L-serine => CMP + H+ + Phosphatidylserine (14-methyl-hexadecanoyl, anteiso-C17) | cytosol | 2.7.8.8 | ESNG_RS10375 | -

Subsystem: Glycerophospholipid metabolism